One subsystem of Path2Models BMID000000142522, a genome-scale metabolic model of Coprococcus catus GD/7: 13 reactions and 22 genes.
The model assigns no subsystems; reactions are grouped by the KEGG pathway of their KEGG reaction, so a group may be only a fragment of its pathway. Arrows are two-way because the pipeline did not curate directions.

- acetoacetate + succinyl-CoA(5-) <-> acetoacetyl-CoA(4-) + succinate(2-) in the intracellular. succinyl-CoA:acetoacetate CoA-transferase (EC 2.8.3.5), encoded by CC1_15120. KEGG R00410.
- CoA + acetoacetyl-CoA(4-) <-> 2 acetyl-CoA(4-) in the intracellular. Acetyl-CoA:acetyl-CoA C-acetyltransferase (EC 2.3.1.16, 2.3.1.9), encoded by CC1_15940 or CC1_18420. KEGG R00238.
- CoA + pyruvate <-> acetyl-CoA(4-) + formate in the intracellular. Acetyl-CoA:formate C-acetyltransferase (EC 1.97.1.4, 2.3.1.54), encoded by CC1_00590. KEGG R00212.
- acetyl-CoA(4-) + butyrate <-> butanoyl-CoA + acetate in the intracellular. Butanoyl-CoA:acetate CoA-transferase (EC 2.8.3.8), encoded by CC1_15130 or CC1_33430. KEGG R01179.
- H(+) + NADH(2-) + butanoyl-CoA <-> butanal + CoA + NAD(+) in the intracellular. butanal:NAD+ oxidoreductase (CoA-acylating) (EC 1.2.1.10, 1.2.1.57), encoded by CC1_25500. KEGG R01172.
- H(+) + NADH(2-) + acetoacetyl-CoA(4-) <-> (S)-3-hydroxybutanoyl-CoA(4-) + NAD(+) in the intracellular. (S)-3-Hydroxybutanoyl-CoA:NAD+ oxidoreductase (EC 1.1.1.157, 1.1.1.211, 1.1.1.35), encoded by CC1_10500 or CC1_14650 or CC1_30780 or CC1_30800 or CC1_33280. KEGG R01975.
- H(+) + acetoacetyl-CoA(4-) + NADPH <-> (S)-3-hydroxybutanoyl-CoA(4-) + NADP(+) in the intracellular. (S)-3-Hydroxybutanoyl-CoA:NADP+ oxidoreductase (EC 1.1.1.157, 1.1.1.35), encoded by CC1_10500 or CC1_14650 or CC1_30780 or CC1_30800 or CC1_33280. KEGG R01976.
- H2O + crotonoyl-CoA(4-) <-> (S)-3-hydroxybutanoyl-CoA(4-) in the intracellular. (S)-3-Hydroxybutanoyl-CoA hydro-lyase (EC 4.2.1.-, 4.2.1.116, 4.2.1.17, 4.2.1.55), encoded by CC1_00760 or CC1_14660 or CC1_27120. KEGG R03026.
- diphosphate(3-) + AMP + butanoyl-CoA <-> CoA + ATP + butyrate in the intracellular. Butanoate:CoA ligase (AMP-forming) (EC 6.2.1.2, 6.2.1.30), encoded by CC1_15130 or CC1_33430. KEGG R01176.
- H(+) + CO(2) + reduced ferredoxin + acetyl-CoA(4-) <-> CoA + oxidized ferredoxin + pyruvate in the intracellular. pyruvate:ferredoxin 2-oxidoreductase (CoA-acetylating) (EC 1.2.7.-, 1.2.7.1), encoded by CC1_00590 or CC1_34350. KEGG R01196.
- H(+) + 2 pyruvate <-> CO(2) + 2-acetyllactate in the intracellular. pyruvate:pyruvate acetaldehydetransferase (decarboxylating) (EC 2.2.1.6, 4.1.3.18), encoded by CC1_05440 or CC1_05450 or CC1_34190 or CC1_34250. KEGG R00006, R00226.
- succinate(2-) + Ubiquinone <-> Ubiquinol + fumarate(2-) in the intracellular. Succinate:ubiquinone oxidoreductase (EC 1.3.5.1), encoded by CC1_02710 or CC1_28590. KEGG R02164.
- H2O + crotonoyl-CoA(4-) <-> (R)-3-hydroxybutanoyl-CoA(4-) in the intracellular. (3R)-3-Hydroxybutanoyl-CoA hydro-lyase (EC 1.1.1.36, 4.2.1.55), encoded by CC1_00760 or CC1_14660 or CC1_27120. KEGG R03027.

Genes: CC1_15940, CC1_18420, CC1_15120, CC1_05440, CC1_05450, CC1_34190, CC1_34250, CC1_10500, CC1_14650, CC1_30780, CC1_30800, CC1_33280, CC1_00590, CC1_00760, CC1_14660, CC1_27120, CC1_25500, CC1_15130, CC1_33430, CC1_34350, CC1_02710, CC1_28590

Subsystem: Butanoate metabolism